Starch and sucrose metabolism in an organism or community that the file does not name
Subsystem of CR_GAPFILLED (AmDeep/Metabolic-Modelling-Project), a genome-scale metabolic model of an organism or community that the file does not name. It holds 10 reactions and 1 gene.
The model file names no subsystems; reactions are grouped by the subsystem or pathway that their identifiers have in BiGG, VMH, KEGG or MetaCyc, so a group may be only a fragment of its pathway.

1. UDP-D-glucuronate carboxy-lyase (UDP-D-xylose-forming) (rxn01007_c0), EC 4.1.1.35
   H+ + UDPglucuronate → CO2 + UDP-xylose  (cytosol)

2. sucrose alpha-glucohydrolase_d0 (rxn15069_d0), EC 3.2.1.20, 3.2.1.48, 3.2.1.26
   H2O + Sucrose → ALPHA-D-GLUCOSE + FRUCTOSE  (d0)

3. ATP:D-fructose 6-phosphotransferase (rxn15435_d0), EC 2.7.1.1, 2.7.1.4
   ATP + FRUCTOSE → ADP + H+ + 6-O-phosphonato-beta-D-fructofuranose  (d0)

4. sucrose alpha-glucohydrolase_m0 (rxn15069_m0), EC 3.2.1.20, 3.2.1.48, 3.2.1.26
   H2O + Sucrose → ALPHA-D-GLUCOSE + FRUCTOSE  (m0)

5. ATP:D-fructose 6-phosphotransferase (rxn15435_m0), EC 2.7.1.1, 2.7.1.4
   ATP + FRUCTOSE → ADP + H+ + 6-O-phosphonato-beta-D-fructofuranose  (m0)
   Genes: CHLREDRAFT_21582

6. sucrose alpha-glucohydrolase_n0 (rxn15069_n0), EC 3.2.1.20, 3.2.1.48, 3.2.1.26
   H2O + Sucrose → ALPHA-D-GLUCOSE + FRUCTOSE  (n0)

7. sucrose-6F-phosphate phosphohydrolase (rxn00578_c0), EC 3.1.3.24
   H2O + 6-Phosphosucrose ⇌ Phosphate + Sucrose  (cytosol)

8. sucrose alpha-glucohydrolase (rxn15069_c0), EC 3.2.1.20, 3.2.1.48, 3.2.1.26
   H2O + Sucrose → ALPHA-D-GLUCOSE + FRUCTOSE  (cytosol)

9. ATP:D-fructose 6-phosphotransferase (rxn15435_c0), EC 2.7.1.1, 2.7.1.4
   ATP + FRUCTOSE → ADP + H+ + 6-O-phosphonato-beta-D-fructofuranose  (cytosol)

10. UDP-glucose:D-fructose-6-phosphate 2-alpha-D-glucosyltransferase (rxn15062_c0), EC 2.4.1.14
   UDP-glucose + 6-O-phosphonato-beta-D-fructofuranose ⇌ UDP + 6-Phosphosucrose  (cytosol)